Pentose and glucuronate interconversions - Calothrix sp. PCC 7507
KEGG pathway calo00040
Organism: Calothrix sp. PCC 7507 (Prokaryotes > Bacteria > Cyanobacteriota > Calothrix)
Projected from a reference pathway through KEGG orthologs, so not all of it need apply to this organism.
Class: Metabolism > Carbohydrate metabolism

## Reactions
  UDP-glucose <=> UDP-glucuronate. UDP-glucose + H2O + 2 NAD+ <=> UDP-glucuronate + 2 NADH + 2 H+ (R00286, EC 1.1.1.22). Catalysed by UDPglucose 6-dehydrogenase: Cal7507_3795.
  Xylitol <=> D-Xylulose. Xylitol + NAD+ <=> D-Xylulose + NADH + H+ (R01896, EC 1.1.1.14). Catalysed by L-iditol 2-dehydrogenase: Cal7507_1918, Cal7507_5601.
  D-Glucose 1-phosphate => UDP-glucose. UTP + D-Glucose 1-phosphate <=> Diphosphate + UDP-glucose (R00289, EC 2.7.7.9). Catalysed by UTP--glucose-1-phosphate uridylyltransferase: Cal7507_5838; UTP---glucose-1-phosphate uridylyltransferase: Cal7507_3019.
  2,5-Dioxopentanoate => 2-Oxoglutarate. 2,5-Dioxopentanoate + NAD+ + H2O <=> 2-Oxoglutarate + NADH + H+ (R11768, EC 1.2.1.-). Catalysed by alpha-ketoglutaric semialdehyde dehydrogenase: Cal7507_3273.
  D-Ribulose 5-phosphate <=> D-Xylulose 5-phosphate (R01529, EC 5.1.3.1). Catalysed by ribulose-phosphate 3-epimerase: Cal7507_3969.
  D-Ribulose <=> D-Ribulose 5-phosphate. ATP + D-Ribulose <=> ADP + D-Ribulose 5-phosphate (R01526, EC 2.7.1.47). Catalysed by D-ribulokinase: Cal7507_1431.
